One subsystem of AGORA2 Yersinia pseudotuberculosis B 7195, a genome-scale metabolic model of Yersinia pseudotuberculosis B 7195, version 2.01: 19 reactions and 18 genes.

1. 1-deoxy-D-xylulose 5-phosphate synthase, EC 4.1.3.37
   Glyceraldehyde 3-phosphate + H+ + Pyruvate -> CO2 + 1-deoxy-D-xylulose 5-phosphate  (cytosol)
   Genes: 1324587.3.215.peg

2. 1-deoxy-D-xylulose reductoisomerase, reversible, EC 1.1.1.267
   1-deoxy-D-xylulose 5-phosphate + H+ + NADPH <-> 2-C-methyl-D-erythritol 4-phosphate + NADP+  (cytosol)
   Genes: QZ51_RS05720 or WP_002212135.1

3. 2-C-methyl-D-erythritol 4-phosphate cytidylyltransferase, EC 2.7.7.60
   2-C-methyl-D-erythritol 4-phosphate + CTP + H+ -> 4-(cytidine 5-diphospho)-2-C-methyl-D-erythritol + Diphosphate  (cytosol)
   Genes: ispD [WP_012105643.1] or QZ51_RS15475

4. 4-(cytidine 5-diphospho)-2-C-methyl-D-erythritol kinase, EC 2.7.1.148
   4-(cytidine 5-diphospho)-2-C-methyl-D-erythritol + ATP -> 2-phospho-4-(cytidine 5-diphospho)-2-C-methyl-D-erythritol + ADP + H+  (cytosol)
   Genes: QZ51_RS05405

5. 2-C-methyl-D-erythritol 2,4-cyclodiphosphate synthase, EC 4.6.1.12
   2-phospho-4-(cytidine 5-diphospho)-2-C-methyl-D-erythritol -> 2-C-methyl-D-erythritol 2,4-cyclodiphosphate + CMP  (cytosol)
   Genes: QZ51_RS15470 or ispF [WP_002209392.1]

6. 2C-methyl-D-erythritol 2,4 cyclodiphosphate dehydratase, EC 1.17.7.1
   2-C-methyl-D-erythritol 2,4-cyclodiphosphate + NADH -> 1-hydroxy-2-methyl-2-(E)-butenyl 4-diphosphate + H2O + NAD+  (cytosol)
   Genes: QZ51_RS06345

7. 1-hydroxy-2-methyl-2-(E)-butenyl 4-diphosphate reductase (dmpp), EC 1.17.1.2
   1-hydroxy-2-methyl-2-(E)-butenyl 4-diphosphate + H+ + NADH -> Dimethylallyl diphosphate + H2O + NAD+  (cytosol)
   Genes: ispH [WP_011191701.1] or QZ51_RS15730

8. Dimethylallyl-diphosphate:aspulvinone-E dimethylallyltransferase
   Aspulvinone E + 2 Dimethylallyl diphosphate <-> Aspulvinone H + 2 Diphosphate  (cytosol)
   Genes: QZ51_RS15640

9. 4-hydroxy-3-methylbut-2-enyl diphosphate reductase (NADP), reversible, EC 1.17.1.2
   1-hydroxy-2-methyl-2-(E)-butenyl 4-diphosphate + H+ + NADPH <-> Dimethylallyl diphosphate + H2O + NADP+  (cytosol)
   Genes: QZ51_RS15730 or ispH [WP_011191701.1]

10. dimethylallyl-diphosphate:leachianone-G 2-dimethylallyltransferase
   Dimethylallyl diphosphate + Leachianone G <-> Diphosphate + Sophoraflavanone G  (cytosol)
   Genes: QZ51_RS20650

11. dimethylallyl-diphosphate:naringenin 8-dimethylallyltransferase
   Dimethylallyl diphosphate + Naringenin <-> Flavaprenin + Diphosphate  (cytosol)
   Genes: QZ51_RS12630 or WP_011191464.1

12. 1-hydroxy-2-methyl-2-(E)-butenyl 4-diphosphate reductase (ipdp), EC 1.17.1.2
   1-hydroxy-2-methyl-2-(E)-butenyl 4-diphosphate + H+ + NADH -> H2O + Isopentenyl diphosphate + NAD+  (cytosol)
   Genes: ispH [WP_011191701.1] or QZ51_RS15730

13. geranylgeranyltranstransferase, EC 2.5.1.81
   2-trans,6-trans,10-trans-geranylgeranyl diphosphate(3-) + Isopentenyl diphosphate -> all-trans-Pentaprenyl diphosphate + Diphosphate  (cytosol)
   Genes: WP_032466059.1 or QZ51_RS00535

14. trans-pentaprenyltranstransferase, EC 2.5.1.90
   Isopentenyl diphosphate + all-trans-Pentaprenyl diphosphate -> all-trans-Hexaprenyl diphosphate + Diphosphate  (cytosol)
   Genes: QZ51_RS00535 or WP_032466059.1

15. trans-hexaprenyltranstransferase, EC 2.5.1.30
   all-trans-Hexaprenyl diphosphate + Isopentenyl diphosphate -> all-trans-Heptaprenyl diphosphate + Diphosphate  (cytosol)
   Genes: WP_032466059.1 or QZ51_RS00535

16. all-trans-Heptaprenyltransferase, EC 2.5.1.90
   all-trans-Heptaprenyl diphosphate + Isopentenyl diphosphate -> all-trans-Octaprenyl diphosphate + Diphosphate  (cytosol)
   Genes: WP_032466059.1 or QZ51_RS00535

17. isopentenyl-diphosphateNAD(P)+ oxidoreductase, EC 1.17.1.2
   1-hydroxy-2-methyl-2-(E)-butenyl 4-diphosphate + H+ + NADPH -> H2O + Isopentenyl diphosphate + NADP+  (cytosol)
   Genes: QZ51_RS15730 or ispH [WP_011191701.1]

18. S-prenyl-L-cysteine:oxygen oxidoreductase
   H2O + O2 + Prenyl-L-cysteine -> L-cysteine + Hydrogen peroxide + Prenal  (cytosol)
   Genes: msrA [WP_002210165.1]

19. solanesyl-diphosphate:4-hydroxybenzoate nonaprenyltransferase
   4-hydroxybenzoate + all-trans-Nonaprenyl diphosphate; solanesyl diphosphate <-> Nonaprenyl-4-hydroxybenzoate + Diphosphate  (cytosol)
   Genes: QZ51_RS15640

Genes: QZ51_RS05405, QZ51_RS15640, ispH, QZ51_RS15730, QZ51_RS05720, WP_002212135.1, 1324587.3.215.peg, WP_032466059.1, QZ51_RS00535, QZ51_RS20650, QZ51_RS06345, QZ51_RS15470, ispF, ispD, QZ51_RS15475, QZ51_RS12630, WP_011191464.1, msrA

Subsystem: Terpenoid backbone biosynthesis